KBase model GCF_000214375.1: Pentose and glucuronate interconversions
Organism: Treponema primitia ZAS-2
7 reactions and 7 genes.
The model file names no subsystems; reactions are grouped by the subsystem or pathway that their identifiers have in BiGG, VMH, KEGG or MetaCyc, so a group may be only a fragment of its pathway.

1. Xylitol:NAD+ 2-oxidoreductase (D-xylulose-forming) (rxn01385_c0), EC 1.1.1.9
   NAD + Xylitol <-> NADH + H+ + D-Lyxulose  (cytosol)
   Genes: TREPR_RS00665

2. ATP:D-xylulose 5-phosphotransferase (rxn01199_c0), EC 2.7.1.17
   ATP + D-Lyxulose <-> ADP + H+ + D-Xylulose5-phosphate  (cytosol)
   Genes: TREPR_RS15905 and TREPR_RS07590

3. D-xylose aldose-ketose-isomerase (rxn01044_c0), EC 5.3.1.5
   Xylose <-> D-Lyxulose  (cytosol)
   Genes: TREPR_RS07595

4. D-Galacturonate aldose-ketose-isomerase (rxn01457_c0), EC 5.3.1.12
   D-Galacturonate <-> D-Tagaturonate  (cytosol)
   Genes: TREPR_RS16225

5. D-Mannonate:NAD+ 5-oxidoreductase (rxn01775_c0), EC 1.1.1.57
   NAD + D-Mannonate <-> NADH + H+ + D-Fructuronate  (cytosol)
   Genes: TREPR_RS16220

6. D-glucuronate aldose-ketose-isomerase (rxn01080_c0), EC 5.3.1.12
   Glucuronate <-> D-Fructuronate  (cytosol)
   Genes: TREPR_RS16225

7. D-mannonate hydro-lyase (rxn03885_c0), EC 4.2.1.8
   D-Mannonate -> H2O + 2-keto-3-deoxygluconate  (cytosol)
   Genes: TREPR_RS16215

Genes: TREPR_RS00665, TREPR_RS15905, TREPR_RS07590, TREPR_RS07595, TREPR_RS16225, TREPR_RS16220, TREPR_RS16215